Pathway: Degradation of aromatic compounds - Streptococcus constellatus subsp. pharyngis C232
KEGG pathway scon01220
Organism: Streptococcus constellatus subsp. pharyngis C232 (Prokaryotes > Bacteria > Bacilli > Streptococcus)
Genes are placed on KEGG's reference pathway by orthology. The organism may not use every step.
Class: Pathway map

Reactions
- 2-Hydroxymuconate <=> gamma-Oxalocrotonate (R03966, EC 5.3.2.6). Catalysed by 4-oxalocrotonate tautomerase: xylH (SCRE_0840).
- Acetaldehyde => Acetyl-CoA. Acetaldehyde + CoA + NAD+ <=> Acetyl-CoA + NADH + H+ (R00228, EC 1.2.1.10). Catalysed by acetaldehyde dehydrogenase / alcohol dehydrogenase: adhE (SCRE_0089).
- 2-Hydroxy-5-methyl-cis,cis-muconate <=> 2-Oxo-5-methyl-cis-muconate (R05389, EC 5.3.2.6). Catalysed by 4-oxalocrotonate tautomerase: xylH.
- 1-Hydroxymethylnaphthalene => 1-Naphthaldehyde. 1-Hydroxymethylnaphthalene + NAD+ <=> 1-Naphthaldehyde + NADH + H+ (R06917, EC 1.1.1.1). Catalysed by acetaldehyde dehydrogenase / alcohol dehydrogenase: adhE; alcohol dehydrogenase, propanol-preferring: adhP (SCRE_0313).
- (2-Naphthyl)methanol => 2-Naphthaldehyde. (2-Naphthyl)methanol + NAD+ <=> 2-Naphthaldehyde + NADH + H+ (R06927, EC 1.1.1.1). Catalysed by acetaldehyde dehydrogenase / alcohol dehydrogenase: adhE; alcohol dehydrogenase, propanol-preferring: adhP.
